One subsystem of EMBL GEMs Clostridium viride DSM 6836, a genome-scale metabolic model of Clostridium viride DSM 6836: 6 reactions and 5 genes.
The model file names no subsystems; reactions are grouped by the subsystem or pathway that their identifiers have in BiGG, VMH, KEGG or MetaCyc, so a group may be only a fragment of its pathway.

1. Quinon:iron(III) oxidoreductase
   2 Fe3+ [extracellular space] + Ubiquinol [cytosol] → 2 Fe2+ [extracellular space] + 2 H+ [extracellular space] + Ubiquinone [cytosol]

2. NADH dehydrogenase
   3 H+ [cytosol] + NADH [cytosol] + Ubiquinone [cytosol] → NAD+ [cytosol] + 2 H+ [extracellular space] + Ubiquinol [cytosol]
   Genes: WP_027096604.1 or WP_027096605.1

3. Ferredoxin NADH linked hydrogenase
   3 H+ + NADH + Ferredoxin (reduced form 4:2) → 2 H2 + NAD+ + Ferredoxin (oxidized form 4:2)  (cytosol)
   Genes: WP_027096604.1 and WP_027096605.1 and WP_027096606.1

4. Ferredoxin NADPH linked hydrogenase
   2 H2 + NADP+ + Ferredoxin (oxidized form 4:2) ⇌ 3 H+ + NADPH + Ferredoxin (reduced form 4:2)  (cytosol)
   Genes: WP_027096604.1 and WP_027096605.1 and WP_027096606.1

5. Rubredoxin oxidoreductase
   NADH + 2 Rubredoxin oxidized → H+ + NAD+ + 2 Rubredoxin reduced  (cytosol)
   Genes: WP_027095416.1 and WP_084290631.1

6. Rubredoxin oxygen reductase
   4 H+ + O2 + 4 Rubredoxin reduced → 2 H2O + 4 Rubredoxin oxidized  (cytosol)

Subsystem: Energy Metabolism